Stickland Reaction in an organism or community that the file does not name
Subsystem of SRR9222265.asm1 (Gibbons-Lab/2021_microbiome_course_data), a genome-scale metabolic model of an organism or community that the file does not name. It holds 4 reactions and 3 genes.
The model file names no subsystems; reactions are grouped by the subsystem or pathway that their identifiers have in BiGG, VMH, KEGG or MetaCyc, so a group may be only a fragment of its pathway.

1. Branched-chain-amino-acid transaminase (ILETA2)
   (S)-3-Methyl-2-oxopentanoate + L-Glutamate <=> 2-Oxoglutarate + L-Isoleucine  (cytosol)
   Genes: k141_79_81

2. D-alanine transaminase (ALATA_D), EC 2.6.1.21
   2-Oxoglutarate + D-Alanine <=> D-Glutamate + Pyruvate  (cytosol)
   Genes: k141_145_223

3. OIVD2E
   (S)-3-Methyl-2-oxopentanoate + CoA + 4 H+ + NAD+ => CO2 + 2-methylbutanoyl-CoA + NADH  (cytosol)

4. VOR2bE
   3-Methyl-2-oxobutanoate + CoA + Oxidized ferredoxin => CO2 + Reduced ferredoxin + H+ + Isobutyryl-CoA  (cytosol)
   Genes: k141_282_34